Pathway: Propanoate metabolism - Bradyrhizobium brasilense 5G1B
KEGG pathway baut00640
Organism: Bradyrhizobium brasilense 5G1B (Prokaryotes > Bacteria > Alphaproteobacteria > Bradyrhizobium)
Projected from a reference pathway through KEGG orthologs, so not all of it need apply to this organism.
Class: Metabolism > Carbohydrate metabolism

Propanoyl-CoA metabolism, propanoyl-CoA => succinyl-CoA (module M00741, complete in this genome)
Step 1: Propanoyl-CoA => (S)-Methylmalonyl-CoA. ATP + Propanoyl-CoA + HCO3- <=> ADP + Orthophosphate + (S)-Methylmalonyl-CoA (R01859, EC 6.4.1.3). Catalysed by propionyl-CoA carboxylase alpha subunit: QA635_19420; propionyl-CoA carboxylase beta subunit: QA635_19080; acetyl-CoA/propionyl-CoA/long-chain acyl-CoA carboxylase, biotin carboxylase, biotin carboxyl carrier protein: QA635_32140.
Step 2: (S)-Methylmalonyl-CoA <=> (R)-Methylmalonyl-CoA. (R)-Methylmalonyl-CoA <=> (S)-Methylmalonyl-CoA (R02765, EC 5.1.99.1). Catalysed by methylmalonyl-CoA/ethylmalonyl-CoA epimerase: mce (QA635_21020).
Step 3: (R)-Methylmalonyl-CoA <=> Succinyl-CoA (R00833, EC 5.4.99.2). Catalysed by methylmalonyl-CoA mutase: QA635_28170, scpA (QA635_28180).

Further reactions
  Propenoyl-CoA <=> 3-Hydroxypropionyl-CoA. 3-Hydroxypropionyl-CoA <=> Propenoyl-CoA + H2O (R03045, EC 4.2.1.17). Catalysed by enoyl-CoA hydratase: QA635_28250; 3-hydroxyacyl-CoA dehydrogenase / enoyl-CoA hydratase / 3-hydroxybutyryl-CoA epimerase: QA635_10230, QA635_38565.
  3-Oxopropanoate => Acetyl-CoA. 3-Oxopropanoate + CoA + NAD+ <=> Acetyl-CoA + CO2 + NADH + H+ (R00705, EC 1.2.1.18, 1.2.1.27). Catalysed by malonate-semialdehyde dehydrogenase (acetylating) / methylmalonate-semialdehyde dehydrogenase: QA635_14235, QA635_25250.
  3-Oxopropanoate => Acetyl-CoA. 3-Oxopropanoate + CoA + NADP+ <=> Acetyl-CoA + CO2 + NADPH + H+ (R00706, EC 1.2.1.18). Catalysed by malonate-semialdehyde dehydrogenase (acetylating) / methylmalonate-semialdehyde dehydrogenase: QA635_14235, QA635_25250.
  (Z)-But-2-ene-1,2,3-tricarboxylate <=> (2S,3R)-3-Hydroxybutane-1,2,3-tricarboxylate. (2S,3R)-3-Hydroxybutane-1,2,3-tricarboxylate <=> (Z)-But-2-ene-1,2,3-tricarboxylate + H2O (R04425, EC 4.2.1.99). Catalysed by aconitate hydratase A / 2-methylisocitrate dehydratase: acnA (QA635_02095).
  (2S,3R)-3-Hydroxybutane-1,2,3-tricarboxylate <=> Succinate. (2S,3R)-3-Hydroxybutane-1,2,3-tricarboxylate <=> Pyruvate + Succinate (R00409, EC 4.1.3.30). Catalysed by isocitrate/methylisocitrate lyase: QA635_31350.
  Propanoyl-CoA <=> Propionyladenylate. Propionyladenylate + CoA <=> AMP + Propanoyl-CoA (R00926, EC 6.2.1.1, 6.2.1.17). Catalysed by acetyl-CoA synthetase: acs (QA635_01445), QA635_25230, QA635_34040, QA635_35620; propionyl-CoA synthetase: QA635_37700.
  Propionyladenylate <=> Propanoate. ATP + Propanoate <=> Diphosphate + Propionyladenylate (R01354, EC 6.2.1.1, 6.2.1.17). Catalysed by acetyl-CoA synthetase: acs, QA635_25230, QA635_34040, QA635_35620; propionyl-CoA synthetase: QA635_37700.
  Thiamin diphosphate + 2-Oxobutanoate => 2-(alpha-Hydroxypropyl)thiamine diphosphate. 2-Oxobutanoate + Thiamin diphosphate <=> 2-(alpha-Hydroxypropyl)thiamine diphosphate + CO2 (R10996, EC 1.2.4.4). Catalysed by 2-oxoisovalerate dehydrogenase E1 component subunit alpha: pdhA (QA635_17360); 2-oxoisovalerate dehydrogenase E1 component subunit beta: QA635_17365.
  2-(alpha-Hydroxypropyl)thiamine diphosphate + Enzyme N6-(lipoyl)lysine <=> Enzyme N6-(S-propyldihydrolipoyl)lysine + Thiamin diphosphate (R10997, EC 1.2.4.4). Catalysed by 2-oxoisovalerate dehydrogenase E1 component subunit alpha: pdhA; 2-oxoisovalerate dehydrogenase E1 component subunit beta: QA635_17365.
  Enzyme N6-(S-propyldihydrolipoyl)lysine => Enzyme N6-(dihydrolipoyl)lysine + Propanoyl-CoA. Propanoyl-CoA + Enzyme N6-(dihydrolipoyl)lysine <=> CoA + Enzyme N6-(S-propyldihydrolipoyl)lysine (R10998, EC 2.3.1.168). Catalysed by 2-oxoisovalerate dehydrogenase E2 component (dihydrolipoyl transacylase): QA635_17370.
  Enzyme N6-(dihydrolipoyl)lysine => Enzyme N6-(lipoyl)lysine. Enzyme N6-(dihydrolipoyl)lysine + NAD+ <=> Enzyme N6-(lipoyl)lysine + NADH + H+ (R07618, EC 1.8.1.4). Catalysed by dihydrolipoyl dehydrogenase: lpdA (QA635_02175), lpdA (QA635_21475).
  Propanoate <=> Propanoyl phosphate. ATP + Propanoate <=> ADP + Propanoyl phosphate (R01353, EC 2.7.2.1). Catalysed by acetate kinase: QA635_21900.
  Propenoyl-CoA => Propanoyl-CoA. Propanoyl-CoA + NADP+ <=> Propenoyl-CoA + NADPH + H+ (R00919, EC 1.3.1.-). Catalysed by acrylyl-CoA reductase (NADPH): QA635_12995.
  3-Oxopropanoate <=> beta-Alanine. L-Alanine + 3-Oxopropanoate <=> Pyruvate + beta-Alanine (R00907, EC 2.6.1.18). Catalysed by beta-alanine--pyruvate transaminase: QA635_11890.
  beta-Alanine <=> 3-Oxopropanoate. beta-Alanine + 2-Oxoglutarate <=> 3-Oxopropanoate + L-Glutamate (R00908, EC 2.6.1.19). Catalysed by 4-aminobutyrate aminotransferase: QA635_33990.
  Acetyl-CoA => Malonyl-CoA. ATP + Acetyl-CoA + HCO3- <=> ADP + Orthophosphate + Malonyl-CoA (R00742, EC 6.4.1.2). Catalysed by acetyl-CoA carboxylase, biotin carboxylase subunit: accC (QA635_23600), QA635_26405; acetyl-CoA carboxylase carboxyl transferase subunit alpha: QA635_40615; acetyl-CoA carboxylase carboxyl transferase subunit beta: accD (QA635_00435); acetyl-CoA carboxylase biotin carboxyl carrier protein: accB (QA635_23595); acetyl-CoA/propionyl-CoA/long-chain acyl-CoA carboxylase, biotin carboxylase, biotin carboxyl carrier protein: QA635_32140.
  Malonyl-CoA => Acetyl-CoA. Malonyl-CoA <=> Acetyl-CoA + CO2 (R00233, EC 4.1.1.9). Catalysed by malonyl-CoA decarboxylase: QA635_07415, QA635_12825.
  (S)-Methylmalonate semialdehyde => Propanoyl-CoA. (S)-Methylmalonate semialdehyde + CoA + NAD+ <=> Propanoyl-CoA + CO2 + NADH + H+ (R00935, EC 1.2.1.27). Catalysed by malonate-semialdehyde dehydrogenase (acetylating) / methylmalonate-semialdehyde dehydrogenase: QA635_14235, QA635_25250.
  Succinate <=> Succinyl-CoA. ATP + Succinate + CoA <=> ADP + Orthophosphate + Succinyl-CoA (R00405, EC 6.2.1.5). Catalysed by succinyl-CoA synthetase alpha subunit: sucD (QA635_02155); succinyl-CoA synthetase beta subunit: sucC (QA635_02145).
  2-Hydroxybutanoic acid <=> 2-Oxobutanoate. 2-Hydroxybutanoic acid + NAD+ <=> 2-Oxobutanoate + NADH + H+ (R01000, EC 1.1.1.27). Catalysed by L-lactate dehydrogenase: QA635_07970.

Compounds on the reference map, across all species
Acetyl-CoA; Oxaloacetate; Succinate; Thiamin diphosphate; Malonyl-CoA; Succinyl-CoA; beta-Alanine; Propanoyl-CoA; 2-Oxobutanoate; Glycerone phosphate; Propanoate; (S)-Lactate; 3-Oxopropanoate; (S)-Lactaldehyde; Propanal; Acrylic acid; Methylglyoxal; Propane-1,2-diol; (S)-Methylmalonyl-CoA; Propynoate; Lactoyl-CoA; Propenoyl-CoA; 3-Hydroxypropanoate; (R)-Methylmalonyl-CoA; Methylmalonate; 2-Methylcitrate; beta-Alanyl-CoA; Propanoyl phosphate; (Z)-But-2-ene-1,2,3-tricarboxylate; (2S,3R)-3-Hydroxybutane-1,2,3-tricarboxylate; Hydroxyacetone; 3-Hydroxypropionyl-CoA; Propane-1-ol; Propionyladenylate; 2-Hydroxybutanoic acid; 3-Oxopropionyl-CoA; (S)-Methylmalonate semialdehyde; Enzyme N6-(lipoyl)lysine; Enzyme N6-(dihydrolipoyl)lysine; 2-(alpha-Hydroxypropyl)thiamine diphosphate; Enzyme N6-(S-propyldihydrolipoyl)lysine; 2-Methyl-trans-aconitate

Modules complete in this genome
  Propanoyl-CoA metabolism, propanoyl-CoA => succinyl-CoA (M00741)

Related pathways
  Glycolysis / Gluconeogenesis; Citrate cycle (TCA cycle); Glycine, serine and threonine metabolism; Cysteine and methionine metabolism; Valine, leucine and isoleucine degradation; beta-Alanine metabolism; Pyruvate metabolism; C5-Branched dibasic acid metabolism; Pantothenate and CoA biosynthesis
